One subsystem of AGORA2 Bacteroides sp D22, a genome-scale metabolic model of Bacteroides sp D22, version 2.01: 352 reactions and 6 genes (part 2 of 2).

reaction | equation | compartment | EC | gene rule | PMID
M2 Glucuronide beta-glucuronidase | M2 Glucuronide + Water => D-glucuronate + Gemfibrozil M2 (Benzyl Alcohol Metabolite) + proton | cytosol | - | 585544.3.414_56.peg | -
M2 Glucuronide beta-glucuronidase  extracellular, periplasmatic | M2 Glucuronide + Water => D-glucuronate + Gemfibrozil M2 (Benzyl Alcohol Metabolite) + proton | periplasm | - | - | -
M1 Glucuronide beta-glucuronidase | M1 Glucuronide + Water => D-glucuronate + Gemfibrozil M1 (4-Ring Hydroxylated Metabolite) + proton | cytosol | - | 585544.3.414_56.peg | -
M1 Glucuronide beta-glucuronidase  extracellular, periplasmatic | M1 Glucuronide + Water => D-glucuronate + Gemfibrozil M1 (4-Ring Hydroxylated Metabolite) + proton | periplasm | - | - | -
glucuronide-thiomethyl-acetaminophen conjugate beta-glucuronidase | glucuronide-thiomethyl-acetaminophen conjugate + Water => D-glucuronate + thiomethyl-conjugate-acetaminophen | cytosol | - | 585544.3.414_56.peg | -
glucuronide-thiomethyl-acetaminophen conjugate beta-glucuronidase  extracellular, periplasmatic | glucuronide-thiomethyl-acetaminophen conjugate + Water => D-glucuronate + thiomethyl-conjugate-acetaminophen | periplasm | - | - | -
H+/K+ Gastric/Non-Gastric P-ATPase And ABC ATPase, periplasmatic | ATP [cytosol] + Water [cytosol] + potassium [periplasm] => ADP [cytosol] + proton [periplasm] + potassium [cytosol] + hydrogenphosphate [cytosol] | several | 3.6.3.10, 3.6.3.12 | - | -
Hesperetin 3 7-Diglucuronide beta-glucuronidase | Water + Hesperetin 3,7-Diglucuronide => D-glucuronate + Hesperetin 7-O-Glucuronide (Aglycone Of Hesperidin) | cytosol | - | 585544.3.414_56.peg | -
Hesperetin 7-O-Glucuronide (Aglycone Of Hesperidin) beta-glucuronidase | Water + Hesperetin 7-O-Glucuronide (Aglycone Of Hesperidin) => D-glucuronate + Hesperetin | cytosol | - | 585544.3.414_56.peg | -
Hesperetin 3 7-Diglucuronide beta-glucuronidase | Water + Hesperetin 3,7-Diglucuronide => D-glucuronate + Hesperetin 3-O-Glucuronide (Aglycone Of Hesperidin) | cytosol | - | 585544.3.414_56.peg | -
Hesperetin 3-O-Glucuronide (Aglycone Of Hesperidin) beta-glucuronidase | Water + Hesperetin 3-O-Glucuronide (Aglycone Of Hesperidin) => D-glucuronate + Hesperetin | cytosol | - | 585544.3.414_56.peg | -
Hesperetin 3 7-Diglucuronide beta-glucuronidase  extracellular, periplasmatic | Water + Hesperetin 3,7-Diglucuronide => D-glucuronate + Hesperetin 3-O-Glucuronide (Aglycone Of Hesperidin) | periplasm | - | - | -
Hesperetin 3-O-Glucuronide (Aglycone Of Hesperidin) beta-glucuronidase  extracellular, periplasmatic | Water + Hesperetin 3-O-Glucuronide (Aglycone Of Hesperidin) => D-glucuronate + Hesperetin | periplasm | - | - | -
Hesperetin 3 7-Diglucuronide beta-glucuronidase  extracellular, periplasmatic | Water + Hesperetin 3,7-Diglucuronide => D-glucuronate + Hesperetin 7-O-Glucuronide (Aglycone Of Hesperidin) | periplasm | - | - | -
Hesperetin 7-O-Glucuronide (Aglycone Of Hesperidin) beta-glucuronidase  extracellular, periplasmatic | Water + Hesperetin 7-O-Glucuronide (Aglycone Of Hesperidin) => D-glucuronate + Hesperetin | periplasm | - | - | -
Hesperetin 3-O-Glucuronide 7-Sulfate beta-glucuronidase | Water + Hesperetin 3-O-Glucuronide 7-Sulfate => D-glucuronate + proton + Hesperetin 7-O-Sulfate | cytosol | - | 585544.3.414_56.peg | -
Hesperetin 3-O-Glucuronide 7-Sulfate beta-glucuronidase  extracellular, periplasmatic | Water + Hesperetin 3-O-Glucuronide 7-Sulfate => D-glucuronate + proton + Hesperetin 7-O-Sulfate | periplasm | - | - | -
Hesperetin 7-O-Glucuronide 3-Sulfate beta-glucuronidase | Water + Hesperetin 7-O-Glucuronide 3-Sulfate => D-glucuronate + proton + Hesperetin 3-O-Sulfate | cytosol | - | 585544.3.414_56.peg | -
Hesperetin 7-O-Glucuronide 3-Sulfate beta-glucuronidase  extracellular, periplasmatic | Water + Hesperetin 7-O-Glucuronide 3-Sulfate => D-glucuronate + proton + Hesperetin 3-O-Sulfate | periplasm | - | - | -
ibuprofen acyl glucuronide beta-glucuronidase | Water + ibuprofen acyl glucuronide => D-glucuronate + proton + ibuprofen-S | cytosol | - | 585544.3.414_56.peg | -
ibuprofen acyl glucuronide beta-glucuronidase  extracellular, periplasmatic | Water + ibuprofen acyl glucuronide => D-glucuronate + proton + ibuprofen-S | periplasm | - | - | -
Indomethacin Glucuronide beta-glucuronidase | Water + Indomethacin Glucuronide => D-glucuronate + proton + Indomethacin | cytosol | - | 585544.3.414_56.peg | -
Indomethacin Glucuronide beta-glucuronidase  extracellular, periplasmatic | Water + Indomethacin Glucuronide => D-glucuronate + proton + Indomethacin | periplasm | - | - | -
Indanyl Glucuronide M1 beta-glucuronidase | Water + Indanyl Glucuronide M1 => D-glucuronate + proton + Indinavir | cytosol | - | 585544.3.414_56.peg | -
Indanyl Glucuronide M1 beta-glucuronidase  extracellular, periplasmatic | Water + Indanyl Glucuronide M1 => D-glucuronate + proton + Indinavir | periplasm | - | - | -
Isosorbide 5-Mononitrate 2-Beta-D-Glucuronide beta-glucuronidase | Water + Isosorbide 5-Mononitrate 2-Beta-D-Glucuronide => D-glucuronate + Isosorbide 5-Mononitrate | cytosol | - | 585544.3.414_56.peg | -
Isosorbide 5-Mononitrate 2-Beta-D-Glucuronide beta-glucuronidase  extracellular, periplasmatic | Water + Isosorbide 5-Mononitrate 2-Beta-D-Glucuronide => D-glucuronate + Isosorbide 5-Mononitrate | periplasm | - | - | -
Ketoprofen Glucuronide beta-glucuronidase | Water + Ketoprofen Glucuronide => D-glucuronate + proton + Ketoprofen (2-(3-Benzoylphenyl)Propionic Acid) | cytosol | - | 585544.3.414_56.peg | -
Ketoprofen Glucuronide beta-glucuronidase  extracellular, periplasmatic | Water + Ketoprofen Glucuronide => D-glucuronate + proton + Ketoprofen (2-(3-Benzoylphenyl)Propionic Acid) | periplasm | - | - | -
Losartan-N1-glucuronide beta-glucuronidase | Water + Losartan-N1-glucuronide => D-glucuronate + proton + Losartan | cytosol | - | 585544.3.414_56.peg | -
Losartan-N1-glucuronide beta-glucuronidase  extracellular, periplasmatic | Water + Losartan-N1-glucuronide => D-glucuronate + proton + Losartan | periplasm | - | - | -
Losartan-M4 (glucuronide derivative) beta-glucuronidase | Water + Losartan-M4 (glucuronide derivative) => D-glucuronate + proton + Losartan-E3174/ losartan-M6 | cytosol | - | 585544.3.414_56.peg | -
Losartan-M4 (glucuronide derivative) beta-glucuronidase  extracellular, periplasmatic | Water + Losartan-M4 (glucuronide derivative) => D-glucuronate + proton + Losartan-E3174/ losartan-M6 | periplasm | - | - | -
Losartan-N2-glucuronide / Losartan-M7 beta-glucuronidase | Water + Losartan-N2-glucuronide / Losartan-M7 => D-glucuronate + proton + Losartan | cytosol | - | 585544.3.414_56.peg | -
Losartan-N2-glucuronide / Losartan-M7 beta-glucuronidase  extracellular, periplasmatic | Water + Losartan-N2-glucuronide / Losartan-M7 => D-glucuronate + proton + Losartan | periplasm | - | - | -
Midazolam-glucuronide beta-glucuronidase | Water + Midazolam-Glucuronide => D-glucuronate + proton + Midazolam | cytosol | - | 585544.3.414_56.peg | -
Midazolam-glucuronide beta-glucuronidase  extracellular, periplasmatic | Water + Midazolam-Glucuronide => D-glucuronate + Midazolam | periplasm | - | - | -
Midazolam Glucuronide beta-glucuronidase | Water + Midazolam Glucuronide => D-glucuronate + Midazolam | cytosol | - | 585544.3.414_56.peg | -
Midazolam Glucuronide beta-glucuronidase  extracellular, periplasmatic | Water + Midazolam Glucuronide => D-glucuronate + Midazolam | periplasm | - | - | -
Misonidazole Glucuronide beta-glucuronidase | Water + Misonidazole Glucuronide => D-glucuronate + Misonidazole | cytosol | - | 585544.3.414_56.peg | -
Misonidazole Glucuronide beta-glucuronidase  extracellular, periplasmatic | Water + Misonidazole Glucuronide => D-glucuronate + Misonidazole | periplasm | - | - | -
Morphine 3-Glucuronide beta-glucuronidase | Water + Morphine 3-Glucuronide => D-glucuronate + proton + Morphine | cytosol | - | 585544.3.414_56.peg | -
Morphine 3-Glucuronide beta-glucuronidase  extracellular, periplasmatic | Water + Morphine 3-Glucuronide => D-glucuronate + proton + Morphine | periplasm | - | - | -
Morphine 6-Glucuronide beta-glucuronidase | Water + Morphine 6-Glucuronide => D-glucuronate + proton + Morphine | cytosol | - | 585544.3.414_56.peg | -
Morphine 6-Glucuronide beta-glucuronidase  extracellular, periplasmatic | Water + Morphine 6-Glucuronide => D-glucuronate + proton + Morphine | periplasm | - | - | -
Metronidazole Beta-D-Glucuronide beta-glucuronidase | Water + Metronidazole Beta-D-Glucuronide => D-glucuronate + Metronidazole | cytosol | - | 585544.3.414_56.peg | -
Metronidazole Beta-D-Glucuronide beta-glucuronidase  extracellular, periplasmatic | Water + Metronidazole Beta-D-Glucuronide => D-glucuronate + Metronidazole | periplasm | - | - | -
Nisoldipine (M5) Glucuronide beta-glucuronidase | Water + Nisoldipine (M5) Glucuronide => D-glucuronate + proton + Nisoldipine (M5) | cytosol | - | 585544.3.414_56.peg | -
Nisoldipine (M5) Glucuronide beta-glucuronidase  extracellular, periplasmatic | Water + Nisoldipine (M5) Glucuronide => D-glucuronate + proton + Nisoldipine (M5) | periplasm | - | - | -
Norverapamil Glucuronide beta-glucuronidase | Water + proton + Norverapamil Glucuronide => D-glucuronate + Norverapamil | cytosol | - | 585544.3.414_56.peg | -
beta-glucuronidase reaction product export Norverapamil, periplasmatic | Norverapamil [cytosol] => Norverapamil [periplasm] | several | - | - | -
Norverapamil Glucuronide beta-glucuronidase  extracellular, periplasmatic | Water + proton + Norverapamil Glucuronide => D-glucuronate + Norverapamil | periplasm | - | - | -
Nitrazepam Microbiota nitroreduction | 3 proton + 3 Nicotinamide adenine dinucleotide phosphate - reduced + Nitrazepam, Benzalin, Neozepam <=> 7-Amino Nitrozepam + 2 Water + 3 Nicotinamide adenine dinucleotide phosphate | cytosol | - | 585544.3.4236.peg or 585544.3.4737.peg | -
N-Hydroxylated Phenacetin Glucuronide beta-glucuronidase | N-Hydroxylated Phenacetin Glucuronide + Water => N-Hydroxylated Phenacetin + D-glucuronate | cytosol | - | 585544.3.414_56.peg | -
N-Hydroxylated Phenacetin Glucuronide beta-glucuronidase  extracellular, periplasmatic | N-Hydroxylated Phenacetin Glucuronide + Water => N-Hydroxylated Phenacetin + D-glucuronate | periplasm | - | - | -
O-Desmethylepigalantamine Glucuronide beta-glucuronidase | Water + O-Desmethylepigalantamine Glucuronide => D-glucuronate + O-Desmethylepigalantamine | cytosol | - | 585544.3.414_56.peg | -
O-Desmethylepigalantamine Glucuronide beta-glucuronidase  extracellular, periplasmatic | Water + O-Desmethylepigalantamine Glucuronide => D-glucuronate + O-Desmethylepigalantamine | periplasm | - | - | -
O-Desmethylgalantamine Glucuronide beta-glucuronidase | Water + O-Desmethylgalantamine Glucuronide => D-glucuronate + O-Desmethylgalantamine | cytosol | - | 585544.3.414_56.peg | -
O-Desmethylgalantamine Glucuronide beta-glucuronidase  extracellular, periplasmatic | Water + O-Desmethylgalantamine Glucuronide => D-glucuronate + O-Desmethylgalantamine | periplasm | - | - | -
Etravarine Monohydroxylated Glucuronide (M7) beta-glucuronidase | Water + Etravarine Monohydroxylated Glucuronide (M7) => D-glucuronate + proton + Etravarine Monohydroxylated (M1, M2, M3) | cytosol | - | 585544.3.414_56.peg | -
Etravarine Monohydroxylated Glucuronide (M7) beta-glucuronidase  extracellular, periplasmatic | Water + Etravarine Monohydroxylated Glucuronide (M7) => D-glucuronate + proton + Etravarine Monohydroxylated (M1, M2, M3) | periplasm | - | - | -
Phenobarbital O-Glucuronide beta-glucuronidase | Water + Phenobarbital O-Glucuronide => D-glucuronate + P-Hydroxyphenobarbital | cytosol | - | 585544.3.414_56.peg | -
Phenobarbital O-Glucuronide beta-glucuronidase  extracellular, periplasmatic | Water + Phenobarbital O-Glucuronide => D-glucuronate + P-Hydroxyphenobarbital | periplasm | - | - | -
3-(3-Hydroxyphenyl)Propionate Glucuronide beta-glucuronidase | Water + 3-(3-Hydroxyphenyl)Propionate Glucuronide => D-glucuronate + p-hydroxyphenylpropionic acid | cytosol | - | 585544.3.414_56.peg | -
3-(3-hydroxyphenyl)propionate glucuronide beta-glucuronidase  extracellular, periplasmatic | Water + 3-(3-Hydroxyphenyl)Propionate Glucuronide => D-glucuronate + p-hydroxyphenylpropionic acid | periplasm | - | - | -
Phenacetin Glucuronide beta-glucuronidase | Water + Phenacetin Glucuronide => N-Hydroxylated Phenacetin + D-glucuronate | cytosol | - | 585544.3.414_56.peg | -
Phenacetin Glucuronide beta-glucuronidase  extracellular, periplasmatic | Water + Phenacetin Glucuronide => N-Hydroxylated Phenacetin + D-glucuronate | periplasm | - | - | -
Probenecid Acyl Beta-D-Glucuronide beta-glucuronidase | Water + Probenecid Acyl Beta-D-Glucuronide => D-glucuronate + proton + Probenecid | cytosol | - | 585544.3.414_56.peg | -
Probenecid Acyl Beta-D-Glucuronide beta-glucuronidase  extracellular, periplasmatic | Water + Probenecid Acyl Beta-D-Glucuronide => D-glucuronate + proton + Probenecid | periplasm | - | - | -
Prontosil Glucuronide beta-glucuronidase | Water + Prontosil Glucuronide => D-glucuronate + Prontosil | cytosol | - | 585544.3.414_56.peg | -
Prontosil Glucuronide beta-glucuronidase  extracellular, periplasmatic | Water + Prontosil Glucuronide => D-glucuronate + Prontosil | periplasm | - | - | -
Propranolol Glucuronide beta-glucuronidase | Water + Propranolol Glucuronide => D-glucuronate + Propranolol | cytosol | - | 585544.3.414_56.peg | -
Propranolol Glucuronide beta-glucuronidase  extracellular, periplasmatic | Water + Propranolol Glucuronide => D-glucuronate + Propranolol | periplasm | - | - | -
Paroxetine Mii Glucuronide beta-glucuronidase | Water + Paroxetine Mii Glucuronide => D-glucuronate + proton + Paroxetine Mii | cytosol | - | 585544.3.414_56.peg | -
Paroxetine Mii Glucuronide beta-glucuronidase  extracellular, periplasmatic | Water + Paroxetine Mii Glucuronide => D-glucuronate + proton + Paroxetine Mii | periplasm | - | - | -
Paroxetine Mi Glucuronide beta-glucuronidase | Water + Paroxetine Mi Glucuronide => D-glucuronate + proton + Paroxetine Mi | cytosol | - | 585544.3.414_56.peg | -
Paroxetine Mi Glucuronide beta-glucuronidase  extracellular, periplasmatic | Water + Paroxetine Mi Glucuronide => D-glucuronate + proton + Paroxetine Mi | periplasm | - | - | -
pitavastatin-glucuronide beta-glucuronidase | 2 Water + pitavastatin-glucuronide => 2 D-glucuronate + 2 proton + pitavastatin | cytosol | - | 585544.3.414_56.peg | -
pitavastatin-glucuronide beta-glucuronidase  extracellular, periplasmatic | 2 Water + pitavastatin-glucuronide => 2 D-glucuronate + 2 proton + pitavastatin | periplasm | - | - | -
pravastatin glucuronide beta-glucuronidase | Water + pravastatin glucuronide => D-glucuronate + pravastatin | cytosol | - | 585544.3.414_56.peg | -
pravastatin glucuronide beta-glucuronidase  extracellular, periplasmatic | Water + pravastatin glucuronide => D-glucuronate + pravastatin | periplasm | - | - | -
Pyrimidine-Nucleoside Phosphorylase (Brivudine) | 2 Brivudine + O2 + 2 hydrogenphosphate => 2 (E)-5-(2-Bromovinyl)Uracil + 2 alpha-D-Ribose 1-phosphate | cytosol | - | 585544.3.3140_17.peg | -
Pyrimidine-Nucleoside Phosphorylase (Sorivudine) | hydrogenphosphate + Sorivudine => (E)-5-(2-Bromovinyl)Uracil + alpha-D-Ribose 1-phosphate | cytosol | - | 585544.3.3140_17.peg | -
Lactam N-Glucuronide Of R406 beta-glucuronidase | Water + Lactam N-Glucuronide Of R406 => D-glucuronate + proton + R406 | cytosol | - | 585544.3.414_56.peg | -
Lactam N-Glucuronide Of R406 beta-glucuronidase  extracellular, periplasmatic | Water + Lactam N-Glucuronide Of R406 => D-glucuronate + proton + R406 | periplasm | - | - | -
Glucuronide R529 beta-glucuronidase | Water + Glucuronide R529 => D-glucuronate + proton + R529 | cytosol | - | 585544.3.414_56.peg | -
Glucuronide R529 beta-glucuronidase  extracellular, periplasmatic | Water + Glucuronide R529 => D-glucuronate + proton + R529 | periplasm | - | - | -
Regorafenib-glucuronide beta-glucuronidase | Water + regorafenib-N-ß-glucuronide => D-glucuronate + proton + Regorafenib | cytosol | - | 585544.3.414_56.peg | -
Regorafenib-glucuronide beta-glucuronidase  extracellular, periplasmatic | Water + regorafenib-N-ß-glucuronide => D-glucuronate + proton + Regorafenib | periplasm | - | - | -
Repaglinide Acyl-Beta-D-Glucuronide beta-glucuronidase | Water + Repaglinide Acyl-Beta-D-Glucuronide => D-glucuronate + proton + Repaglinide | cytosol | - | 585544.3.414_56.peg | -
Repaglinide Acyl-Beta-D-Glucuronide beta-glucuronidase  extracellular, periplasmatic | Water + Repaglinide Acyl-Beta-D-Glucuronide => D-glucuronate + proton + Repaglinide | periplasm | - | - | -
SKF 104557 Carbamyl Glucuronide beta-glucuronidase | Water + SKF 104557 Carbamyl Glucuronide => Carbon dioxide + D-glucuronate + proton + SKF 104557 (N-Despropyl Ropinirole) | cytosol | - | 585544.3.414_56.peg | -
SKF 104557 Carbamyl Glucuronide beta-glucuronidase  extracellular, periplasmatic | Water + SKF 104557 Carbamyl Glucuronide => Carbon dioxide + D-glucuronate + proton + SKF 104557 (N-Despropyl Ropinirole) | periplasm | - | - | -
SKF 96990 Glucuronide beta-glucuronidase | Water + SKF 96990 Glucuronide => D-glucuronate + SKF 96990 | cytosol | - | 585544.3.414_56.peg | -
SKF 96990 Glucuronide beta-glucuronidase  extracellular, periplasmatic | Water + SKF 96990 Glucuronide => D-glucuronate + SKF 96990 | periplasm | - | - | -
SKF 89124 Glucuronide beta-glucuronidase | Water + SKF 89124 Glucuronide => D-glucuronate + Hydroxy Ropinirole | cytosol | - | 585544.3.414_56.peg | -
SKF 89124 Glucuronide beta-glucuronidase  extracellular, periplasmatic | Water + SKF 89124 Glucuronide => D-glucuronate + Hydroxy Ropinirole | periplasm | - | - | -
rosuvastatin-glucuronide beta-glucuronidase | 2 Water + rosuvastatin-glucuronide => 2 D-glucuronate + 2 proton + rosuvastatin | cytosol | - | 585544.3.414_56.peg | -
rosuvastatin-glucuronide beta-glucuronidase  extracellular, periplasmatic | 2 Water + rosuvastatin-glucuronide => 2 D-glucuronate + 2 proton + rosuvastatin | periplasm | - | - | -
R-6-Hydroxywarfarin Glucuronate beta-glucuronidase | R-6-Hydroxywarfarin Glucuronate + Water => R-6-Hydroxywarfarin + D-glucuronate + 2 proton | cytosol | - | 585544.3.414_56.peg | -
R-6-Hydroxywarfarin Glucuronate beta-glucuronidase  extracellular, periplasmatic | R-6-Hydroxywarfarin Glucuronate + Water => R-6-Hydroxywarfarin + D-glucuronate + 2 proton | periplasm | - | - | -
R-7-Hydroxy Warfarin Glucuronate beta-glucuronidase | R-7-Hydroxy Warfarin Glucuronate + Water => R-7-Hydroxywarfarin + D-glucuronate + 2 proton | cytosol | - | 585544.3.414_56.peg | -
R-7-Hydroxy Warfarin Glucuronate beta-glucuronidase  extracellular, periplasmatic | R-7-Hydroxy Warfarin Glucuronate + Water => R-7-Hydroxywarfarin + D-glucuronate + 2 proton | periplasm | - | - | -
R-8-Hydroxywarfarin Glucuronate beta-glucuronidase | R-8-Hydroxywarfarin Glucuronate + Water => R-8-Hydroxywarfarin + D-glucuronate + 2 proton | cytosol | - | 585544.3.414_56.peg | -
R-8-Hydroxywarfarin Glucuronate beta-glucuronidase  extracellular, periplasmatic | R-8-Hydroxywarfarin Glucuronate + Water => R-8-Hydroxywarfarin + D-glucuronate + 2 proton | periplasm | - | - | -
SCH 488128 beta-glucuronidase | Water + SCH 488128 => Ezetimibe + D-glucuronate | cytosol | - | 585544.3.414_56.peg | -
SCH 488128 beta-glucuronidase  extracellular, periplasmatic | Water + SCH 488128 => Ezetimibe + D-glucuronate | periplasm | - | - | -
SCH 57871 Glucuronide beta-glucuronidase | Water + SCH 57871 Glucuronide => D-glucuronate + SCH 57871 | cytosol | - | 585544.3.414_56.peg | -
SCH 57871 Glucuronide beta-glucuronidase  extracellular, periplasmatic | Water + SCH 57871 Glucuronide => D-glucuronate + SCH 57871 | periplasm | - | - | -
Nw 1689 Acyl Glucuronide beta-glucuronidase | Water + Nw 1689 Acyl Glucuronide => D-glucuronate + proton + Nw 1689 (N-Dealkylated Safinamide) | cytosol | - | 585544.3.414_56.peg | -
Nw 1689 Acyl Glucuronide beta-glucuronidase  extracellular, periplasmatic | Water + Nw 1689 Acyl Glucuronide => D-glucuronate + proton + Nw 1689 (N-Dealkylated Safinamide) | periplasm | - | - | -
Sulfathiazole Glucuronide beta-glucuronidase | Water + Sulfathiazole Glucuronide => D-glucuronate + Sulfathiazole | cytosol | - | 585544.3.414_56.peg | -
Sulfathiazole Glucuronide beta-glucuronidase  extracellular, periplasmatic | Water + Sulfathiazole Glucuronide => D-glucuronate + Sulfathiazole | periplasm | - | - | -
simvastatin-acyl-glucuronide beta-glucuronidase | Water + simvastatin-acyl-glucuronide => D-glucuronate + proton + simvastatin dihydroxy acid form | cytosol | - | 585544.3.414_56.peg | -
simvastatin-acyl-glucuronide beta-glucuronidase  extracellular, periplasmatic | Water + simvastatin-acyl-glucuronide => D-glucuronate + proton + simvastatin dihydroxy acid form | periplasm | - | - | -
2-Sulfamoylacetylphenol Glucuronide beta-glucuronidase | Water + 2-Sulfamoylacetylphenol Glucuronide => D-glucuronate + proton + 2-Sulfamoylacetylphenol | cytosol | - | 585544.3.414_56.peg | -
2-Sulfamoylacetylphenol Glucuronide beta-glucuronidase  extracellular, periplasmatic | Water + 2-Sulfamoylacetylphenol Glucuronide => D-glucuronate + proton + 2-Sulfamoylacetylphenol | periplasm | - | - | -
SN38 glucuronide beta-glucuronidase | Water + SN38 glucuronide => D-glucuronate + proton + SN-38 | cytosol | - | 585544.3.414_56.peg | -
SN38 glucuronide beta-glucuronidase  extracellular, periplasmatic | Water + SN38 glucuronide => D-glucuronate + proton + SN-38 | periplasm | - | - | -
Sulfinpyrazone Glucuronide beta-glucuronidase | Water + Sulfinpyrazone Glucuronide => D-glucuronate + Sulfinpyrazone | cytosol | - | 585544.3.414_56.peg | -
Sulfinpyrazone Glucuronide beta-glucuronidase  extracellular, periplasmatic | Water + Sulfinpyrazone Glucuronide => D-glucuronate + Sulfinpyrazone | periplasm | - | - | -
Sulfinpyrazone Sulfone Glucuronide beta-glucuronidase | Water + Sulfinpyrazone Sulfone Glucuronide => D-glucuronate + Sulfinpyrazone Sulfone | cytosol | - | 585544.3.414_56.peg | -
Sulfinpyrazone Sulfone Glucuronide beta-glucuronidase  extracellular, periplasmatic | Water + Sulfinpyrazone Sulfone Glucuronide => D-glucuronate + Sulfinpyrazone Sulfone | periplasm | - | - | -
Sitagliptin M3 (Ether Glucuronide Conjugate Of A Hydroxylated Derivative) beta-glucuronidase | Water + Sitagliptin M3 (Ether Glucuronide Conjugate Of A Hydroxylated Derivative) => D-glucuronate + Sitagliptin | cytosol | - | 585544.3.414_56.peg | -
Sitagliptin M3 (Ether Glucuronide Conjugate Of A Hydroxylated Derivative) beta-glucuronidase  extracellular, periplasmatic | Water + Sitagliptin M3 (Ether Glucuronide Conjugate Of A Hydroxylated Derivative) => D-glucuronate + Sitagliptin | periplasm | - | - | -
Sitagliptin M4 (N-Carbomyl Glucuronide Conjugate) beta-glucuronidase | Water + proton + Sitagliptin M4 (N-Carbomyl Glucuronide Conjugate) => Carbon dioxide + D-glucuronate + Sitagliptin | cytosol | - | 585544.3.414_56.peg | -
Sitagliptin M4 (N-Carbomyl Glucuronide Conjugate) beta-glucuronidase  extracellular, periplasmatic | Water + proton + Sitagliptin M4 (N-Carbomyl Glucuronide Conjugate) => Carbon dioxide + D-glucuronate + Sitagliptin | periplasm | - | - | -
S-4-Hydroxywarfarin Glucuronate beta-glucuronidase | S-4-Hydroxywarfarin Glucuronate + Water => S-4-Hydroxywarfarin + D-glucuronate + 2 proton | cytosol | - | 585544.3.414_56.peg | -
S-4-Hydroxywarfarin Glucuronate beta-glucuronidase  extracellular, periplasmatic | S-4-Hydroxywarfarin Glucuronate + Water => S-4-Hydroxywarfarin + D-glucuronate + 2 proton | periplasm | - | - | -
S-6-Hydroxywarfarin Glucuronate beta-glucuronidase | S-6-Hydroxywarfarin Glucuronate + Water => S-6-Hydroxywarfarin + D-glucuronate + 2 proton | cytosol | - | 585544.3.414_56.peg | -
S-6-Hydroxywarfarin Glucuronate beta-glucuronidase  extracellular, periplasmatic | S-6-Hydroxywarfarin Glucuronate + Water => S-6-Hydroxywarfarin + D-glucuronate + 2 proton | periplasm | - | - | -
N-(2-Methyl-3-Chlorophenyl)-Anthranilic Acid beta-glucuronidase | Water + N-(2-Methyl-3-Chlorophenyl)-Anthranilic Acid => D-glucuronate + proton + Tolfenamic Acid | cytosol | - | 585544.3.414_56.peg | -
N-(2-Methyl-3-Chlorophenyl)-Anthranilic Acid beta-glucuronidase  extracellular, periplasmatic | Water + N-(2-Methyl-3-Chlorophenyl)-Anthranilic Acid => D-glucuronate + proton + Tolfenamic Acid | periplasm | - | - | -
Troglitazone Glucuronide beta-glucuronidase | Water + Troglitazone Glucuronide => D-glucuronate + Troglitazone | cytosol | - | 585544.3.414_56.peg | -
Troglitazone Glucuronide beta-glucuronidase  extracellular, periplasmatic | Water + Troglitazone Glucuronide => D-glucuronate + Troglitazone | periplasm | - | - | -
N-(2-Hydroxymethyl-3-Chlorophenyl)-Anthranilic Acid beta-glucuronidase | Water + N-(2-Hydroxymethyl-3-Chlorophenyl)-Anthranilic Acid => D-glucuronate + proton + Tolfenamic Acid 2 | cytosol | - | 585544.3.414_56.peg | -
N-(2-Hydroxymethyl-3-Chlorophenyl)-Anthranilic Acid beta-glucuronidase  extracellular, periplasmatic | Water + N-(2-Hydroxymethyl-3-Chlorophenyl)-Anthranilic Acid => D-glucuronate + proton + Tolfenamic Acid 2 | periplasm | - | - | -
N-(2-Hydroxymethyl-3-Chloro-4-Hydroxyphenyl)-Anthranilic Acid beta-glucuronidase | Water + N-(2-Hydroxymethyl-3-Chloro-4-Hydroxyphenyl)-Anthranilic Acid => D-glucuronate + proton + Tolfenamic Acid 2A | cytosol | - | 585544.3.414_56.peg | -
N-(2-Hydroxymethyl-3-Chloro-4-Hydroxyphenyl)-Anthranilic Acid beta-glucuronidase  extracellular, periplasmatic | Water + N-(2-Hydroxymethyl-3-Chloro-4-Hydroxyphenyl)-Anthranilic Acid => D-glucuronate + proton + Tolfenamic Acid 2A | periplasm | - | - | -
N-(2-Formyl-3-Chlorophenyl) Anthranilic Acid beta-glucuronidase | Water + N-(2-Formyl-3-Chlorophenyl) Anthranilic Acid => D-glucuronate + proton + Tolfenamic Acid 3 | cytosol | - | 585544.3.414_56.peg | -
N-(2-Formyl-3-Chlorophenyl) Anthranilic Acid beta-glucuronidase  extracellular, periplasmatic | Water + N-(2-Formyl-3-Chlorophenyl) Anthranilic Acid => D-glucuronate + proton + Tolfenamic Acid 3 | periplasm | - | - | -
Tolfenamic Acid M4A beta-glucuronidase | Water + Tolfenamic Acid M4A => D-glucuronate + proton + Tolfenamic Acid 1A | cytosol | - | 585544.3.414_56.peg | -
Tolfenamic Acid M4A beta-glucuronidase  extracellular, periplasmatic | Water + Tolfenamic Acid M4A => D-glucuronate + proton + Tolfenamic Acid 1A | periplasm | - | - | -
N-(2-Methyl-3- Chloro-4-Hydroxyphenyl)-Anthranilic Acid beta-glucuronidase | Water + N-(2-Methyl-3- Chloro-4-Hydroxyphenyl)-Anthranilic Acid => D-glucuronate + proton + Tolfenamic Acid 1A | cytosol | - | 585544.3.414_56.peg | -
N-(2-Methyl-3- Chloro-4-Hydroxyphenyl)-Anthranilic Acid beta-glucuronidase  extracellular, periplasmatic | Water + N-(2-Methyl-3- Chloro-4-Hydroxyphenyl)-Anthranilic Acid => D-glucuronate + proton + Tolfenamic Acid 1A | periplasm | - | - | -
Tolfenamic Acid M5A beta-glucuronidase | Water + Tolfenamic Acid M5A => D-glucuronate + Tolfenamic Acid 1B | cytosol | - | 585544.3.414_56.peg | -
Tolfenamic Acid M5A beta-glucuronidase  extracellular, periplasmatic | Water + Tolfenamic Acid M5A => D-glucuronate + Tolfenamic Acid 1B | periplasm | - | - | -
Tolfenamic Acid M5B beta-glucuronidase | Water + Tolfenamic Acid M5B => D-glucuronate + N-(2-Methyl-3-Chloro-5-Hydroxyphenyl)-Anthranilic Acid | cytosol | - | 585544.3.414_56.peg | -
N-(2-Methyl-3-Chloro-5-Hydroxyphenyl)-Anthranilic Acid beta-glucuronidase | Water + N-(2-Methyl-3-Chloro-5-Hydroxyphenyl)-Anthranilic Acid => D-glucuronate + proton + Tolfenamic Acid 1B | cytosol | - | 585544.3.414_56.peg | -
Tolfenamic Acid M5B beta-glucuronidase  extracellular, periplasmatic | Water + Tolfenamic Acid M5B => D-glucuronate + N-(2-Methyl-3-Chloro-5-Hydroxyphenyl)-Anthranilic Acid | periplasm | - | - | -
N-(2-Methyl-3-Chloro-5-Hydroxyphenyl)-Anthranilic Acid beta-glucuronidase  extracellular, periplasmatic | Water + N-(2-Methyl-3-Chloro-5-Hydroxyphenyl)-Anthranilic Acid => D-glucuronate + proton + Tolfenamic Acid 1B | periplasm | - | - | -
N-(2-Carboxy-3-Chlorophenyl)-Anthranilic Acid beta-glucuronidase | Water + N-(2-Carboxy-3-Chlorophenyl)-Anthranilic Acid => D-glucuronate + proton + Tolfenamic Acid 4 | cytosol | - | 585544.3.414_56.peg | -
N-(2-Carboxy-3-Chlorophenyl)-Anthranilic Acid beta-glucuronidase  extracellular, periplasmatic | Water + N-(2-Carboxy-3-Chlorophenyl)-Anthranilic Acid => D-glucuronate + proton + Tolfenamic Acid 4 | periplasm | - | - | -
N-(2-Methyl-3-Chloro-4-Metoxyphenyl)-Anthranilic Acid beta-glucuronidase | Water + N-(2-Methyl-3-Chloro-4-Metoxyphenyl)-Anthranilic Acid => D-glucuronate + proton + Tolfenamic Acid 1X | cytosol | - | 585544.3.414_56.peg | -
N-(2-Methyl-3-Chloro-4-Metoxyphenyl)-Anthranilic Acid beta-glucuronidase  extracellular, periplasmatic | Water + N-(2-Methyl-3-Chloro-4-Metoxyphenyl)-Anthranilic Acid => D-glucuronate + proton + Tolfenamic Acid 1X | periplasm | - | - | -
Telmisartan Glucuronide beta-glucuronidase | Water + Telmisartan Glucuronide => D-glucuronate + proton + Telmisartan | cytosol | - | 585544.3.414_56.peg | -
Telmisartan Glucuronide beta-glucuronidase  extracellular, periplasmatic | Water + Telmisartan Glucuronide => D-glucuronate + proton + Telmisartan | periplasm | - | - | -
Tolcapone N-Acetyl Amino Glucuronide beta-glucuronidase | Water + Tolcapone N-Acetyl Amino Glucuronide => D-glucuronate + Tolcapone N-Acetyl Amino Metabolite | cytosol | - | 585544.3.414_56.peg | -
Tolcapone N-Acetyl Amino Glucuronide beta-glucuronidase  extracellular, periplasmatic | Water + Tolcapone N-Acetyl Amino Glucuronide => D-glucuronate + Tolcapone N-Acetyl Amino Metabolite | periplasm | - | - | -
Tolcapone Amine Glucuronide beta-glucuronidase | Water + Tolcapone Amine Glucuronide => D-glucuronate + Tolcapone Amine Derivative | cytosol | - | 585544.3.414_56.peg | -
Tolcapone Amine Glucuronide beta-glucuronidase  extracellular, periplasmatic | Water + Tolcapone Amine Glucuronide => D-glucuronate + Tolcapone Amine Derivative | periplasm | - | - | -
Tolcapone 3-Beta-D-Glucuronide beta-glucuronidase | Water + Tolcapone 3-Beta-D-Glucuronide => D-glucuronate + Tolcapone | cytosol | - | 585544.3.414_56.peg | -
Tolcapone 3-Beta-D-Glucuronide beta-glucuronidase  extracellular, periplasmatic | Water + Tolcapone 3-Beta-D-Glucuronide => D-glucuronate + Tolcapone | periplasm | - | - | -
Tempol 1-O-Glucuronide And 4-O-Glucoside beta-glucuronidase | Water + Tempol 1-O-Glucuronide And 4-O-Glucoside => D-glucuronate + proton + Tempol 4-O-Glucoside | cytosol | - | 585544.3.414_56.peg | -
Tempol 1-O-Glucuronide And 4-O-Glucoside beta-glucuronidase  extracellular, periplasmatic | Water + Tempol 1-O-Glucuronide And 4-O-Glucoside => D-glucuronate + proton + Tempol 4-O-Glucoside | periplasm | - | - | -
Tempol 4-O-Glucuronide beta-glucuronidase | Water + Tempol 4-O-Glucuronide => D-glucuronate + proton + Tempol Hydroxylamine | cytosol | - | 585544.3.414_56.peg | -
Tempol 4-O-Glucuronide beta-glucuronidase  extracellular, periplasmatic | Water + Tempol 4-O-Glucuronide => D-glucuronate + proton + Tempol Hydroxylamine | periplasm | - | - | -
thiomethyl-sulphoxide-acetaminophen-glucuronide beta-glucuronidase | Water + thiomethyl-sulphoxide-acetaminophen-glucuronide => D-glucuronate + thiomethyl-sulphoxide-conjugate-acetaminophen | cytosol | - | 585544.3.414_56.peg | -
thiomethyl-sulphoxide-acetaminophen-glucuronide beta-glucuronidase  extracellular, periplasmatic | Water + thiomethyl-sulphoxide-acetaminophen-glucuronide => D-glucuronate + thiomethyl-sulphoxide-conjugate-acetaminophen | periplasm | - | - | -
Eltrombopag M3 (Glucuronide Conjugate) beta-glucuronidase | 2 S-Adenosyl-L-homocysteine + Eltrombopag M3 (Glucuronide Conjugate) + 4 proton + 2 Nicotinamide adenine dinucleotide - reduced => 2 S-Adenosyl-L-methionine + D-glucuronate + 2 Nicotinamide adenine dinucleotide + Sb-611855 (Intermediate Of M3) | cytosol | - | 585544.3.414_56.peg | -
glucuronide-conjugate of 3-methoxy-acetaminophen beta-glucuronidase | S-Adenosyl-L-methionine + glucuronide-conjugate of 3-methoxy-acetaminophen + Water => 3-methoxy-acetaminophen + S-Adenosyl-L-homocysteine + D-glucuronate + proton | cytosol | - | 585544.3.414_56.peg | -
Eltrombopag M3 (Glucuronide Conjugate) beta-glucuronidase  extracellular, periplasmatic | 2 S-Adenosyl-L-homocysteine [cytosol] + Eltrombopag M3 (Glucuronide Conjugate) [periplasm] + 4 proton [cytosol] + 2 Nicotinamide adenine dinucleotide - reduced [cytosol] => 2 S-Adenosyl-L-methionine [cytosol] + D-glucuronate [periplasm] + 2 Nicotinamide adenine dinucleotide [cytosol] + Sb-611855 (Intermediate Of M3) [periplasm] | several | - | - | -
glucuronide-conjugate of 3-methoxy-acetaminophen beta-glucuronidase  extracellular, periplasmatic | S-Adenosyl-L-methionine [cytosol] + glucuronide-conjugate of 3-methoxy-acetaminophen [periplasm] + Water [periplasm] => 3-methoxy-acetaminophen [periplasm] + S-Adenosyl-L-homocysteine [cytosol] + D-glucuronate [periplasm] + proton [periplasm] | several | - | - | -

Subsystem: Drug metabolism